Fructose and mannose metabolism in Faecalibacterium sp. CAG:82
Subsystem of 1262898.0 (lanl/friendlyNets), a genome-scale metabolic model of Faecalibacterium sp. CAG:82. It holds 4 reactions and 3 genes.
The model file names no subsystems; reactions are grouped by the subsystem or pathway that their identifiers have in BiGG, VMH, KEGG or MetaCyc, so a group may be only a fragment of its pathway.

reaction | equation | compartment | EC | gene rule | PMID
rxn01492_c0: ATP:D-fructose-1-phosphate 6-phosphotransferase | ATP + D-fructose-1-phosphate -> ADP + H+ + D-fructose-1,6-bisphosphate | cytosol | 2.7.1.56 | CDC30682.1 | -
rxn01870_c0: D-Fructose 1-phosphate D-glyceraldehyde-3-phosphate-lyase | D-fructose-1-phosphate <-> D-Glyceraldehyde + Glycerone-phosphate | cytosol | 4.1.2.13 | CDC27348.1 | -
rxn01329_c0: D-Mannose 6-phosphate 1,6-phosphomutase | D-mannose-6-phosphate <-> D-Mannose1-phosphate | cytosol | 5.4.2.8 | CDC30657.1 | -
rxn15354_c0: D-Mannitol-1-phosphate:NAD+ 5-oxidoreductase | NAD + D-mannitol-1-phosphate -> NADH + H+ + 6-O-phosphonato-beta-D-fructofuranose | cytosol | 1.1.1.140 | - | -

Genes: CDC30682.1, CDC27348.1, CDC30657.1